One subsystem of 2024225.0 (lanl/friendlyNets), a genome-scale metabolic model of Prevotella sp. P5-108: 6 reactions and 5 genes.
The model file names no subsystems; reactions are grouped by the subsystem or pathway that their identifiers have in BiGG, VMH, KEGG or MetaCyc, so a group may be only a fragment of its pathway.

1. UDP-N-acetylmuramoyl-L-alanyl-D-glutamyl-L-lysine:alanyl-D-alanine, EC 6.3.2.10
   Ala-Ala + UDP-N-acetylmuramoyl-L-alanyl-gamma-D-glutamyl-L-lysine + ATP -> ADP + Phosphate + H+ + UDPMurAc(oyl-L-Ala-D-gamma-Glu-L-Lys-D-Ala-D-Ala)  (cytosol)
   Genes: WP_094466007.1 or WP_094466734.1

2. UDPMurAc(oyl-L-Ala-D-gamma-Glu-L-Lys-D-Ala-D-Ala):undecaprenyl-phosphate phospho-N-acetylmuramoyl-pentapeptide-transferase, EC 2.7.8.13
   Undecaprenylphosphate + UDPMurAc(oyl-L-Ala-D-gamma-Glu-L-Lys-D-Ala-D-Ala) <-> MurAc(oyl-L-Ala-D-gamma-Glu-L-Lys-D-Ala-D-Ala)-diphospho- undecaprenol + UMP  (cytosol)
   Genes: WP_094465971.1

3. UDP-N-acetylmuramoyl-L-alanyl-gamma-D-glutamyl-meso-2,6-diaminopimeloyl-D-alanyl-D-alanine:undecaprenyl-phosphate phospho-N-acetylmuramoyl-pentapeptide-transferase, EC 2.7.8.13
   UDP-N-acetylmuramoyl-L-alanyl-D-glutamyl-6-carboxy-L-lysyl-D-alanyl- D-alanine + Undecaprenylphosphate <-> UMP + Undecaprenyl-diphospho-N-acetylmuramoyl-L-alanyl-D-glutamyl-meso-2-6-diaminopimeloyl-D-alanyl-D-alanine  (cytosol)
   Genes: WP_094465971.1

4. UDP-N-acetyl-D-glucosamine:undecaprenyl-diphospho-N-acetylmuramoyl-L-alanyl-gamma-D-glutamyl-meso-2,6-diaminopimeloyl-D-alanyl-D-alanine 4-beta-N-acetylglucosaminlytransferase, EC 2.4.1.227
   UDP-N-acetylglucosamine + Undecaprenyl-diphospho-N-acetylmuramoyl-L-alanyl-D-glutamyl-meso-2-6-diaminopimeloyl-D-alanyl-D-alanine <-> UDP + Undecaprenyl-diphospho-N-acetylmuramoyl--N-acetylglucosamine-L-ala-D-glu-meso-2-6-diaminopimeloyl-D-ala-D-ala  (cytosol)
   Genes: WP_094465969.1

5. UDP-N-acetyl-D-glucosamine:N-acetyl-alpha-D-muramyl(oyl-L-Ala-gamma-D-Glu-L-Lys-D-Ala-D-Ala)-diphosphoundecaprenol 4-beta-N-acetylglucosaminlytransferase, EC 2.4.1.227
   UDP-N-acetylglucosamine + MurAc(oyl-L-Ala-D-gamma-Glu-L-Lys-D-Ala-D-Ala)-diphospho- undecaprenol <-> Undecaprenyl-diphospho-N-acetylmuramoyl-(N-acetylglucosamine)-L-alanyl-gamma-D-glutamyl-L-lysyl-D-alanyl-D-alanine + UDP  (cytosol)
   Genes: WP_094465969.1

6. Undecaprenyl-diphosphate phosphohydrolase, EC 3.6.1.27
   H2O + Bactoprenyl diphosphate -> Phosphate + 2 H+ + Undecaprenylphosphate  (cytosol)
   Genes: WP_094467040.1

Genes: WP_094465969.1, WP_094465971.1, WP_094466007.1, WP_094466734.1, WP_094467040.1

Subsystem: Peptidoglycan biosynthesis